Path2Models BMID000000140763: Benzoxazinoid biosynthesis
Organism: Salinispora arenicola (strain CNS-205)
1 reaction and 4 genes.
The model assigns no subsystems; reactions are grouped by the KEGG pathway of their KEGG reaction, so a group may be only a fragment of its pathway. Arrows are two-way because the pipeline did not curate directions.

- indole + D-glyceraldehyde 3-phosphate ⇌ (1S,2R)-1-C-(indol-3-yl)glycerol 3-phosphate(2-) in the intracellular. (1S,2R)-1-C-(indol-3-yl)glycerol 3-phosphate D-glyceraldehyde-3-phosphate-lyase (EC 4.1.2.8, 4.2.1.20), encoded by Sare_3395 or MetaCyc_GH66_3096_MONOMER or MetaCyc_GH66_3432_MONOMER or MetaCyc_GH66_3433_MONOMER.

Genes: Sare_3395, MetaCyc_GH66_3096_MONOMER, MetaCyc_GH66_3432_MONOMER, MetaCyc_GH66_3433_MONOMER